EMBL GEMs Alistipes obesi: Glycolysis / Gluconeogenesis
Organism: Alistipes obesi
17 reactions and 23 genes.
The model file names no subsystems; reactions are grouped by the subsystem or pathway that their identifiers have in BiGG, VMH, KEGG or MetaCyc, so a group may be only a fragment of its pathway.

1. Enolase (ENO), EC 4.2.1.11
   D-Glycerate 2-phosphate ⇌ H2O + Phosphoenolpyruvate  (cytosol)
   Genes: WP_019130472.1

2. Pyruvate kinase (PYK), EC 2.7.1.40
   ADP + H+ + Phosphoenolpyruvate → ATP + Pyruvate  (cytosol)
   Genes: WP_026075015.1 or fabF [WP_026075030_1]

3. Glucose 6 phosphate isomerase (G6PI3), EC 5.3.1.9
   Beta D glucose 6 phosphate ⇌ D-Fructose 6-phosphate  (cytosol)

4. Fructose 6-phosphate aldolase (F6PA), EC 4.1.2
   D-Fructose 6-phosphate ⇌ Dihydroxyacetone + Glyceraldehyde 3-phosphate  (cytosol)

5. Fructose-bisphosphate aldolase (FBA), EC 4.1.2.13
   D-Fructose 1,6-bisphosphate ⇌ Dihydroxyacetone phosphate + Glyceraldehyde 3-phosphate  (cytosol)
   Genes: WP_019130258.1 or FMF02_RS07725 [WP_019130330_1] or WP_019130980.1

6. Triose-phosphate isomerase (TPI), EC 5.3.1.1
   Dihydroxyacetone phosphate ⇌ Glyceraldehyde 3-phosphate  (cytosol)
   Genes: WP_019130455.1 or FMF02_RS05665 [WP_019130748_1]

7. Glyceraldehyde-3-phosphate dehydrogenase (GAPD), EC 1.2.1.59
   Glyceraldehyde 3-phosphate + NAD+ + Phosphate ⇌ 3-Phospho-D-glyceroyl phosphate + H+ + NADH  (cytosol)
   Genes: gap [WP_019131250_1]

8. Phosphoglycerate kinase (PGK), EC 2.7.2.3
   3-Phospho-D-glycerate + ATP ⇌ 3-Phospho-D-glyceroyl phosphate + ADP  (cytosol)
   Genes: FMF02_RS05665 [WP_019130748_1]

9. Phosphofructokinase (PFK), EC 2.7.1.11
   ATP + D-Fructose 6-phosphate → ADP + D-Fructose 1,6-bisphosphate + H+  (cytosol)
   Genes: WP_019130278.1

10. Phosphofructokinase (ppi-dependent (PFK_ppi), EC 2.7.1.90
   D-Fructose 6-phosphate + Diphosphate → D-Fructose 1,6-bisphosphate + H+ + Phosphate  (cytosol)
   Genes: FMF02_RS13135 [WP_026074688_1]

11. Glucose-6-phosphate isomerase (PGI), EC 5.3.1.9
   D-Glucose 6-phosphate ⇌ D-Fructose 6-phosphate  (cytosol)
   Genes: WP_019131592.1

12. Glycine-cleavage complex (GCCc), EC 1.8.1.4
   NAD+ + Dihydrolipolprotein → H+ + NADH + Lipoylprotein  (cytosol)
   Genes: WP_019129369.1 or WP_081584298.1

13. Hexokinase (D-glucose:ATP) (HEX1), EC 2.7.1.2
   ATP + D-Glucose → ADP + D-Glucose 6-phosphate + H+  (cytosol)
   Genes: FMF02_RS09980 [WP_019129936_1] or FMF02_RS05810 [WP_019130718_1]

14. Phosphoglycerate mutase (PGM), EC 5.4.2.12
   D-Glycerate 2-phosphate ⇌ 3-Phospho-D-glycerate  (cytosol)
   Genes: WP_019130051.1 or FMF02_RS00810 [WP_019130966_1] or WP_019130981.1 or gpmI [WP_026074753_1]

15. Glycogen phosphorylase (GLCP)
   Glycogen + Phosphate → D-Glucose 1-phosphate  (cytosol)
   Genes: WP_019130512.1 or WP_051014425.1

16. Glucose-1-phosphate adenylyltransferase (GLGC), EC 2.7.7.27
   ATP + D-Glucose 1-phosphate + H+ → ADPglucose + Diphosphate  (cytosol)

17. Glycogen synthase (ADPGlc) (GLCS1), EC 2.4.1.21
   ADPglucose → ADP + Glycogen + H+  (cytosol)
   Genes: WP_026074932.1